Viral life cycle - HIV-1 - Flavobacterium psychrophilum V4-24
KEGG pathway fpw03250
Organism: Flavobacterium psychrophilum V4-24 (Prokaryotes > Bacteria > Bacteroidota > Flavobacterium)
Genes are placed on KEGG's reference pathway by orthology. The organism may not use every step.
Only part of this genome's gene assignments is listed here.
Class: Genetic Information Processing > Information processing in viruses

## Genes
  IA04_09175: peptidylprolyl isomerase [K03767; EC 5.2.1.8]
  IA04_09260: peptidylprolyl isomerase [K03767; EC 5.2.1.8]
